AGORA2 Escherichia coli O91: Folate metabolism
Organism: Escherichia coli O91
24 reactions and 21 genes.

1. 4-amino-4-deoxychorismate synthase, EC 2.6.1.85
   chorismate + L-glutamine -> 4-amino-4-deoxychorismate + L-glutamate  (cytosol)
   Genes: 1055539.4.1958_21.peg or 1055539.4.3823_22.peg

2. 4-aminobenzoate synthase, EC 4.1.3.38
   4-amino-4-deoxychorismate -> 4-Aminobenzoate + H+ + Pyruvate  (cytosol)
   Genes: 1055539.4.3498.peg

3. dihydropteroate synthase, EC 2.5.1.15
   2-Amino-4-hydroxy-6-hydroxymethyl-7,8-dihydropteridine + 4-Aminobenzoate -> Dihydropteroate + H2O  (cytosol)
   Genes: I120_RS0115855

4. dihydrofolate synthase, EC 6.3.2.12
   ATP + Dihydropteroate + L-glutamate -> ADP + 7,8-Dihydrofolate + H+ + phosphate  (cytosol)
   Genes: 1055539.4.234_11_19.peg

5. dihydrofolate reductase, EC 1.5.1.3
   7,8-Dihydrofolate + NADP+ <-> Folate + NADPH  (cytosol)
   Genes: I120_RS0104490 or (I120_RS26865 or I120_RS0107435)

6. Dihydrofolate Reductase, EC 1.5.1.3
   7,8-Dihydrofolate + H+ + NADPH <-> NADP+ + 5,6,7,8-Tetrahydrofolate  (cytosol)
   Genes: 1055539.4.1629_12.peg

7. TetrahydrofolateL-glutamate gamma-ligase (ADP-forming), EC 6.3.2.17
   ATP + L-glutamate + 5,6,7,8-Tetrahydrofolate -> ADP + H+ + phosphate + Tetrahydrofolyl-[Glu](2)  (cytosol)
   Genes: 1055539.4.234_11_19.peg

8. dihydropteroate synthase, EC 2.5.1.15
   2-Amino-4-hydroxy-6-hydroxymethyl-7,8-dihydropteridine diphosphate + 4-Aminobenzoate -> Dihydropteroate + Diphosphate  (cytosol)
   Genes: 1055539.4.3277.peg

9. Folylpolyglutamate Synthetase (10Fthf), EC 6.3.2.17
   10-Formyltetrahydrofolate + ATP + 4 L-glutamate -> 10-formyltetrahydrofolate-[Glu](5) + ADP + 3 H2O + H+ + phosphate  (cytosol)
   Genes: I120_RS0101220 and I120_RS0101220

10. alkaline phosphatase (Dihydroneopterin), EC 3.1.3.1
   7,8-dihydroneopterin 3-triphosphate(4-) + 3 H2O -> Dihydroneopterin + 2 H+ + 3 phosphate  (cytosol)
   Genes: I120_RS0110155 or I120_RS0125330

11. dihydroneopterin aldolase, EC 4.1.2.25
   Dihydroneopterin -> 2-Amino-4-hydroxy-6-hydroxymethyl-7,8-dihydropteridine + glycolaldehyde  (cytosol)
   Genes: 1055539.4.1304_7.peg

12. 2-amino-4-hydroxy-6-hydroxymethyldihydropteridine diphosphokinase, EC 2.7.6.3
   2-Amino-4-hydroxy-6-hydroxymethyl-7,8-dihydropteridine + ATP -> 2-Amino-4-hydroxy-6-hydroxymethyl-7,8-dihydropteridine diphosphate + AMP + H+  (cytosol)
   Genes: 1055539.4.1727.peg

13. Meso-diaminopimelate D-dehydrogenase, EC 1.4.1.16
   meso-2,6-Diaminoheptanedioate + H2O + NADP+ <-> H+ + L-2-Amino-6-oxopimelate + NADPH + Ammonium  (cytosol)
   Genes: 1055539.4.712.peg

14. Dihydroneopterin triphosphate pyrophosphatase, EC 3.6.1.-
   7,8-dihydroneopterin 3-triphosphate(4-) + H2O -> Dihydroneopterin monophosphate + H+ + Diphosphate  (cytosol)

15. Dihydroneopterin monophosphate dephosphorylase, EC 3.6.1.-
   Dihydroneopterin monophosphate + H2O -> Dihydroneopterin + phosphate  (cytosol)

16. 5-Formethyltetrahydrofolate Cyclo-Ligase, EC 6.3.3.2
   5-formyltetrahydrofolate(2-) + ATP -> ADP + 5,10-Methenyltetrahydrofolate + phosphate  (cytosol)
   Genes: I120_RS0103695

17. Methenyltetrahydrofolate Cyclohydrolase, EC 3.5.4.9
   H2O + 5,10-Methenyltetrahydrofolate <-> 10-Formyltetrahydrofolate + H+  (cytosol)
   Genes: I120_RS0122185 and I120_RS0122185

18. formyltetrahydrofolate deformylase, EC 3.5.1.10
   10-Formyltetrahydrofolate + H2O -> Formate + H+ + 5,6,7,8-Tetrahydrofolate  (cytosol)
   Genes: I120_RS0115650

19. Methylenetetrahydrofolate Dehydrogenase (NADP), EC 1.5.1.5
   5,10-Methylenetetrahydrofolate + NADP+ <-> 5,10-Methenyltetrahydrofolate + NADPH  (cytosol)
   Genes: I120_RS0122185 and I120_RS0122185

20. methylenetetrahydrofolate reductase NADPH2, EC 1.5.1.20
   5-Methyltetrahydrofolate + NADP+ <-> 2 H+ + 5,10-Methylenetetrahydrofolate + NADPH  (cytosol)
   Genes: I120_RS0122710

21. GTP 7, 8-8, 9-Dihydrolase, EC 3.5.4.16
   GTP + H2O -> Formamidopyrimidine nucleoside triphosphate  (cytosol)
   Genes: I120_RS0102035

22. Formamidopyrimidine Nucleoside Triphosphate 7, 8-8, 9-Dihydrolase, EC 3.5.4.16
   Formamidopyrimidine nucleoside triphosphate + H2O -> 2,5-Diaminopyrimidine nucleoside triphosphate + Formate + H+  (cytosol)
   Genes: I120_RS0102035

23. GTP 7, 8-8, 9-Dihydrolase, EC 3.5.4.16
   2,5-Diaminopyrimidine nucleoside triphosphate -> 2,5-Diamino-6-(5-triphosphoryl-3,4-trihydroxy-2-oxopentyl)- amino-4-oxopyrimidine  (cytosol)
   Genes: I120_RS0102035

24. 2-Amino-4-Hydroxy-6- (Erythro-1, 2, 3-Trihydroxypropyl) Dihydropteridine Triphosphate 7, 8-8, 9-Dihydrolase, EC 3.5.4.16
   7,8-dihydroneopterin 3-triphosphate(4-) + H2O -> 2,5-Diamino-6-(5-triphosphoryl-3,4-trihydroxy-2-oxopentyl)- amino-4-oxopyrimidine  (cytosol)
   Genes: I120_RS0102035

Genes: 1055539.4.3498.peg, 1055539.4.1958_21.peg, 1055539.4.3823_22.peg, I120_RS0110155, I120_RS0125330, 1055539.4.712.peg, I120_RS0104490, I120_RS26865, I120_RS0107435, 1055539.4.1629_12.peg, 1055539.4.234_11_19.peg, 1055539.4.1304_7.peg, I120_RS0115855, 1055539.4.3277.peg, I120_RS0101220, I120_RS0103695, I120_RS0115650, 1055539.4.1727.peg, I120_RS0122710, I120_RS0122185, I120_RS0102035